One subsystem of Oscillatoria-nigro-viridis (paromita98/RECONSTRUCTION-OF-GENOME-SCALE-METABOLIC-MODEL), a genome-scale metabolic model of an organism or community that the file does not name: 3 reactions and 2 genes.

- 2-Oxoglutarate + L-Cysteine <-> L-Glutamate + Mercaptopyruvate in the cytosol. L-Cysteine:2-oxoglutarate aminotransferase (EC 2.6.1.1), encoded by NC_019729_1_1965536_1966696 or NC_019729_1_7356556_7355411.
- Mercaptopyruvate + HCN <-> H+ + Pyruvate + Thiocyanate in the cytosol. 3-mercaptopyruvate:cyanide sulfurtransferase (EC 2.8.1.2), no gene assigned.
- HCN + Thioglycol <-> H+ + Ethanol + Thiocyanate in the cytosol. Mercaptoethanol:cyanide sulfurtransferase (EC 2.8.1.2), no gene assigned.

Subsystem: L-cysteine degradation III